Organism: Rattus norvegicus
Category: Metabolite Pathway / Metabolic

Summary:
A triglyceride (TG, triacylglycerol, TAG, or triacylglyceride) is an ester derived from glycerol and three fatty acids. Triglycerides are the main constituents of body fat in humans and other animals, as well as vegetable fat. They are also present in the blood to enable the bidirectional transference of adipose fat and blood glucose from the liver, and are a major component of human skin oils (Wikipedia). De novo biosynthesis of triglycerides is also known as the phosphatidic acid pathway, and it is mainly associated with the liver and adipose tissue. All membrane-localized enzymes are coloured dark green in the image. First, dihydroxyacetone phosphate (or glycerone phosphate) from glycolysis is used by the cytosolic enzyme glycerol-3-phosphate dehydrogenase [NAD(+)] to synthesize sn-glycerol 3-phosphate. Second, the mitochondrial outer membrane enzyme glycerol-3-phosphate acyltransferase esterifies an acyl-group to the sn-1 position of sn-glycerol 3-phosphate to form 1-acyl-sn-glycerol 3-phosphate (lysophosphatidic acid or LPA). The next three steps are localized to the endoplasmic reticulum membrane. The enzyme 1-acyl-sn-glycerol-3-phosphate acyltransferase converts LPA into phosphatidic acid (1,2-diacyl-sn-glycerol 3-phosphate) by esterifying an acyl-group to the sn-2 position of the glycerol backbone. Next, magnesium-dependent phosphatidate phosphatase catalyzes the conversion of phosphatidic acid into diacylglycerol. Last, the enzyme diacylglycerol O-acyltransferase synthesizes triacylglycerol from diacylglycerol and a fatty acyl-CoA.

Steps:
1. NADH + Dihydroxyacetone phosphate + Hydrogen Ion => NAD + Glycerol 3-phosphate; catalyst: Glycerol-3-phosphate dehydrogenase [NAD(+)], cytoplasmic (Gpd1l)
2. Heneicosanoyl-CoA + Glycerol 3-phosphate => Coenzyme A + LPA(21:0/0:0); catalyst: Glycerol-3-phosphate acyltransferase 2, mitochondrial (Gpat2)
3. Transport: LPA(21:0/0:0) [Mitochondrial Outer Membrane] => LPA(21:0/0:0) [Endoplasmic Reticulum Membrane]
4. LPA(21:0/0:0) + Isododecanoyl-CoA => Coenzyme A + PA(21:0/i-12:0); catalyst: 1-acylglycerol-3-phosphate O-acyltransferase 1
5. PA(21:0/i-12:0) + Water => Phosphate + DG(21:0/i-12:0/0:0); catalyst: Lipin 2
6. Isopentadecanoyl-CoA + DG(21:0/i-12:0/0:0) => Coenzyme A + TG(21:0/i-12:0/i-15:0); catalyst: Diacylglycerol O-acyltransferase (Dgat1)

Linked pathways:
Glycolysis via Dihydroxyacetone phosphate

Proteins:
Glycerol-3-phosphate dehydrogenase [NAD(+)] (Gpd1l, D3ZAP9); Glycerol-3-phosphate acyltransferase 2, mitochondrial (Gpat2, D3ZI76); 1-acylglycerol-3-phosphate O-acyltransferase 1; Lipin 2; Diacylglycerol O-acyltransferase 1 (Dgat1, Q9ERM3)

Metabolites:
Coenzyme A; DG(21:0/i-12:0/0:0); Dihydroxyacetone phosphate; Glycerol 3-phosphate; Heneicosanoyl-CoA; Hydrogen Ion; Isododecanoyl-CoA; Isopentadecanoyl-CoA; LPA(21:0/0:0); NAD; NADH; PA(21:0/i-12:0); Phosphate; TG(21:0/i-12:0/i-15:0); Water

References:
PMID 15057822, PMID 22673903

Pathway: De Novo Triacylglycerol Biosynthesis TG(21:0/i-12:0/i-15:0) (SMP0105978, PW107019)